peptidoglycan recycling I in an organism or community that the file does not name
Subsystem of output_orthofinder_from_ec042 (PaulineGHG/aucomana), a genome-scale metabolic model of an organism or community that the file does not name. It holds 12 reactions and 15 genes.

1. probable N-acetylmuramoyl-L-alanine amidase
   GlcNAc-1,6-anhMurNAc-L-Ala-γ-D-Glu-DAP-D-Ala + H2O → N-acetyl-β-D-glucosamine-1,6-anhydro-N-acetyl-β-D-muramate + L-alanyl-γ-D-glutamyl-meso-2,6-diaminopimeloyl-D-alanine  (cytosol)
   Genes: (UTI89_C2768) or (UTI89_C3218) or (UTI89_C0118) or (UTI89_C4769)

2. Beta-hexosaminidase
   N-acetyl-β-D-glucosamine-1,6-anhydro-N-acetyl-β-D-muramate + H2O → N-acetyl-β-D-glucosamine + 1,6-anhydro-N-acetyl-β-muramate  (cytosol)
   Genes: UTI89_C1235

3. anhydro-N-acetylmuramic acid kinase
   1,6-anhydro-N-acetyl-β-muramate + ATP + H2O → H+ + N-acetyl-D-muramate 6-phosphate + ADP  (cytosol)
   Genes: UTI89_C1831

4. N-acetylmuramic acid 6-phosphate etherase
   N-acetyl-D-muramate 6-phosphate + H2O ⇌ N-acetyl-D-glucosamine 6-phosphate + (R)-lactate  (cytosol)
   Genes: UTI89_C2760

5. N-acetylglucosamine-6-phosphate deacetylase
   N-acetyl-D-glucosamine 6-phosphate + H2O → D-glucosamine 6-phosphate + acetate  (cytosol)
   Genes: (UTI89_C3566) or (UTI89_C0671)

6. phosphoglucosamine mutase
   D-glucosamine 6-phosphate ⇌ α-D-glucosamine 1-phosphate  (cytosol)
   Genes: UTI89_C3608

7. bifunctional protein GlmU [includes: UDP-N-acetylglucosamine pyrophosphorylase; glucosamine-1-phosphate N-acetyltransferase]
   acetyl-CoA + α-D-glucosamine 1-phosphate → N-acetyl-α-D-glucosamine 1-phosphate + CoA + H+  (cytosol)
   Genes: UTI89_C4282

8. bifunctional protein GlmU [includes: UDP-N-acetylglucosamine pyrophosphorylase; glucosamine-1-phosphate N-acetyltransferase]
   UTP + H+ + N-acetyl-α-D-glucosamine 1-phosphate → UDP-N-acetyl-α-D-glucosamine + diphosphate  (cytosol)
   Genes: UTI89_C4282

9. UDP-N-acetylglucosamine L-carboxyvinyltransferase
   UDP-N-acetyl-α-D-glucosamine + phosphoenolpyruvate → UDP-N-acetyl-α-D-glucosamine-enolpyruvate + phosphate  (cytosol)
   Genes: UTI89_C3623

10. UDP-N-acetylenolpyruvoylglucosamine reductase
   H+ + NADPH + UDP-N-acetyl-α-D-glucosamine-enolpyruvate → NADP+ + UDP-N-acetyl-α-D-muramate  (cytosol)
   Genes: UTI89_C3804

11. murein peptide ligase
   UDP-N-acetyl-α-D-muramate + L-alanyl-γ-D-glutamyl-meso-diaminopimelate + ATP → H+ + UDP-N-acetyl-α-D-muramoyl-L-alanyl-γ-D-glutamyl-meso-2,6-diaminopimelate + ADP + phosphate  (cytosol)
   Genes: UTI89_C4837

12. muramoyltetrapeptide carboxypeptidase
   L-alanyl-γ-D-glutamyl-meso-2,6-diaminopimeloyl-D-alanine + H2O → L-alanyl-γ-D-glutamyl-meso-diaminopimelate + D-alanine  (cytosol)
   Genes: UTI89_C1378

Genes: UTI89_C4282, UTI89_C3608, UTI89_C3566, UTI89_C0671, UTI89_C4837, UTI89_C1831, UTI89_C2760, UTI89_C2768, UTI89_C3218, UTI89_C0118, UTI89_C4769, UTI89_C1235, UTI89_C1378, UTI89_C3623, UTI89_C3804